Pentose phosphate pathway in an organism or community that the file does not name
Subsystem of AAA278O22 (celawson87/reverseEcology), a genome-scale metabolic model of an organism or community that the file does not name. It holds 9 reactions and 9 genes.
The model file names no subsystems; reactions are grouped by the subsystem or pathway that their identifiers have in BiGG, VMH, KEGG or MetaCyc, so a group may be only a fragment of its pathway.

reaction | equation | compartment | EC | gene rule | PMID
Sedoheptulose-7-phosphate:D-glyceraldehyde-3-phosphate | Glyceraldehyde3-phosphate + Sedoheptulose7-phosphate ⇌ D-fructose-6-phosphate + D-Erythrose4-phosphate | cytosol | 2.2.1.2 | AAA278O22_CDS_50 | -
beta-D-Glucose-6-phosphate:NADP+ 1-oxoreductase | NADP + beta-D-Glucose 6-phosphate ⇌ NADPH + H+ + 6-phospho-D-glucono-1-5-lactone | cytosol | 1.1.1.49 | AAA278O22_CDS_28 | -
6-Phospho-D-glucono-1,5-lactone lactonohydrolase | H2O + 6-phospho-D-glucono-1-5-lactone → H+ + 6-Phospho-D-gluconate | cytosol | 3.1.1.31 | AAA278O22_CDS_30 | -
6-Phospho-D-gluconate:NADP+ 2-oxidoreductase (decarboxylating) | NADP + 6-Phospho-D-gluconate → NADPH + CO2 + D-Ribulose5-phosphate | cytosol | 1.1.1.351, 1.1.1.44 | AAA278O22_CDS_29 | -
D-Ribulose-5-phosphate 3-epimerase | D-Ribulose5-phosphate ⇌ D-Xylulose5-phosphate | cytosol | 5.1.3.1 | AAA278O22_CDS_879 | -
D-Ribose-5-phosphate ketol-isomerase | ribose-5-phosphate ⇌ D-Ribulose5-phosphate | cytosol | 5.3.1.6 | AAA278O22_CDS_418 | -
D-Glucono-1,5-lactone lactonohydrolase | H2O + Gluconolactone → H+ + GLCN | cytosol | 3.1.1.17 | AAA278O22_CDS_203 | -
ATP:2-dehydro-3-deoxy-D-gluconate 6-phosphotransferase | ATP + 2-keto-3-deoxygluconate ⇌ ADP + 2-Keto-3-deoxy-6-phosphogluconate | cytosol | 2.7.1.178, 2.7.1.45 | AAA278O22_CDS_214 | -
ATP:D-ribose-5-phosphate pyrophosphotransferase | ATP + ribose-5-phosphate ⇌ AMP + PRPP | cytosol | 2.7.6.1 | AAA278O22_CDS_1064 | -